A KEGG organism pathway
Organism: Staphylococcus aureus subsp. aureus MW2 (CA-MRSA) (Prokaryotes > Bacteria > Bacilli > Staphylococcus)
The steps and any description are KEGG's general ones. This genome's genes are matched to them by orthology.

## Reactions
- D-Glucose 1-phosphate <=> D-Glucose 6-phosphate (R08639, EC 5.4.2.2). Catalysed by phosphoglucomutase: ORFID:MW2411 (MW2411).
- 1D-myo-Inositol 3-phosphate => myo-Inositol. 1D-myo-Inositol 3-phosphate + H2O <=> myo-Inositol + Orthophosphate (R01187, EC 3.1.3.25). Catalysed by myo-inositol-1(or 4)-monophosphatase: ORFID:MW0990 (MW0990), ORFID:MW2231 (MW2231).
- D-Glucose => D-Glucose 6-phosphate. ATP + D-Glucose <=> ADP + D-Glucose 6-phosphate (R00299, EC 2.7.1.2). Catalysed by glucokinase: glcK (MW1499).

The pathway described above: Streptomycin biosynthesis - Staphylococcus aureus subsp. aureus MW2 (CA-MRSA)
KEGG pathway sam00521
Class: Metabolism > Biosynthesis of other secondary metabolites
